One subsystem of Path2Models BMID000000142541, a genome-scale metabolic model of Blattabacterium sp. (Blatta orientalis) str. Tarazona: 24 reactions and 10 genes.
The model assigns no subsystems; reactions are grouped by the KEGG pathway of their KEGG reaction, so a group may be only a fragment of its pathway. Arrows are two-way because the pipeline did not curate directions.

1. R03898, EC 4.2.1.35
   H2O + citraconate(2-) ⇌ D-erythro-3-methylmalate(2-)  (intracellular)
   Genes: BLBBOR_070 or BLBBOR_071

2. (2R,3S)-3-methylmalate:NAD+ oxidoreductase, EC 1.1.1.85, 1.1.1.n5
   NADH(2-) + CO(2) + 2-oxobutanoate ⇌ D-erythro-3-methylmalate(2-) + NAD(+)  (intracellular)
   Genes: BLBBOR_072

3. 3-Isopropylmalate:NAD+ oxidoreductase, EC 1.1.1.85
   H(+) + NADH(2-) + (2S)-2-isopropyl-3-oxosuccinate(2-) ⇌ NAD(+) + (2R,3S)-3-isopropylmalate(2-)  (intracellular)
   Genes: BLBBOR_072

4. 3-Isopropylmalate hydro-lyase, EC 4.2.1.33
   (2R,3S)-3-isopropylmalate(2-) ⇌ 2-isopropylmaleate(2-) + H2O  (intracellular)
   Genes: BLBBOR_070 or BLBBOR_071

5. 2-Isopropylmalate hydro-lyase, EC 4.2.1.33
   (2S)-2-isopropylmalate(2-) ⇌ 2-isopropylmaleate(2-) + H2O  (intracellular)
   Genes: BLBBOR_070 or BLBBOR_071

6. L-leucine:NAD+ oxidoreductase (deaminating), EC 1.4.1.9
   H(+) + NADH(2-) + NH4(+) + 4-methyl-2-oxopentanoate ⇌ L-leucine zwitterion + H2O + NAD(+)  (intracellular)
   Genes: BLBBOR_451

7. L-Leucine:2-oxoglutarate aminotransferase, EC 2.6.1.42, 2.6.1.6, 2.6.1.67
   4-methyl-2-oxopentanoate + L-glutamate ⇌ L-leucine zwitterion + 2-oxoglutarate  (intracellular)
   Genes: BLBBOR_451

8. L-Valine:2-oxoglutarate aminotransferase, EC 2.6.1.42, 2.6.1.6
   3-methyl-2-oxobutanoate + L-glutamate ⇌ L-valine zwitterion + 2-oxoglutarate  (intracellular)
   Genes: BLBBOR_451

9. L-Isoleucine:2-oxoglutarate aminotransferase, EC 2.6.1.42, 2.6.1.67
   2-oxoglutarate + L-isoleucine zwitterion ⇌ (S)-3-methyl-2-oxovalerate + L-glutamate  (intracellular)
   Genes: BLBBOR_451

10. (R)-2,3-Dihydroxy-3-methylpentanoate hydro-lyase, EC 4.2.1.9
   H2O + (S)-3-methyl-2-oxovalerate ⇌ (2R,3R)-2,3-dihydroxy-3-methylpentanoate  (intracellular)
   Genes: BLBBOR_553

11. (R)-2,3-Dihydroxy-3-methylpentanoate:NADP+ oxidoreductase (isomerizing), EC 1.1.1.86
   H(+) + (R)-3-hydroxy-3-methyl-2-oxopentanoate + NADPH ⇌ (2R,3R)-2,3-dihydroxy-3-methylpentanoate + NADP(+)  (intracellular)
   Genes: BLBBOR_550

12. (R)-2,3-Dihydroxy-3-methylbutanoate:NADP+ oxidoreductase (isomerizing), EC 1.1.1.86
   H(+) + 3-hydroxy-3-methyl-2-oxobutanoate + NADPH ⇌ NADP(+) + 2,3-dihydroxy-3-methylbutanoate  (intracellular)
   Genes: BLBBOR_550

13. 2,3-Dihydroxy-3-methylbutanoate hydro-lyase, EC 4.2.1.9
   2,3-dihydroxy-3-methylbutanoate ⇌ H2O + 3-methyl-2-oxobutanoate  (intracellular)
   Genes: BLBBOR_553

14. acetyl-CoA:3-methyl-2-oxobutanoate C-acetyltransferase (thioester-hydrolysing, carboxymethyl-forming), EC 2.3.3.13, 4.1.3.12
   H2O + acetyl-CoA(4-) + 3-methyl-2-oxobutanoate ⇌ H(+) + CoA + (2S)-2-isopropylmalate(2-)  (intracellular)
   Genes: BLBBOR_069

15. L-Valine:pyruvate aminotransferase, EC 2.6.1.66
   3-methyl-2-oxobutanoate + L-alanine zwitterion ⇌ L-valine zwitterion + pyruvate  (intracellular)
   Genes: BLBBOR_451

16. pyruvate:2-oxobutanoate acetaldehydetransferase (decarboxylating), EC 2.2.1.6, 4.1.3.18
   H(+) + 2-oxobutanoate + pyruvate ⇌ (S)-2-hydroxy-2-ethyl-3-oxobutanoate + CO(2)  (intracellular)
   Genes: BLBBOR_551 or BLBBOR_552

17. (S)-2-Aceto-2-hydroxybutanoate:NADP+ oxidoreductase (isomerizing), EC 1.1.1.86, 5.4.99.3
   (S)-2-hydroxy-2-ethyl-3-oxobutanoate ⇌ (R)-3-hydroxy-3-methyl-2-oxopentanoate  (intracellular)
   Genes: BLBBOR_550

18. pyruvate:pyruvate acetaldehydetransferase (decarboxylating), EC 2.2.1.6, 4.1.3.18
   H(+) + 2 pyruvate ⇌ CO(2) + 2-acetyllactate  (intracellular)
   Genes: BLBBOR_551 or BLBBOR_552

19. 2-Acetolactate methylmutase, EC 1.1.1.86, 5.4.99.3
   3-hydroxy-3-methyl-2-oxobutanoate ⇌ 2-acetyllactate  (intracellular)
   Genes: BLBBOR_550

20. R01652, EC 1.1.1.85
   H(+) + (2S)-2-isopropyl-3-oxosuccinate(2-) ⇌ CO(2) + 4-methyl-2-oxopentanoate  (intracellular)
   Genes: BLBBOR_072

21. L-Valine:NAD+ oxidoreductase(deaminating), EC 1.4.1.23, 1.4.1.9
   H(+) + NADH(2-) + NH4(+) + 3-methyl-2-oxobutanoate ⇌ L-valine zwitterion + H2O + NAD(+)  (intracellular)
   Genes: BLBBOR_451

22. L-Isoleucine:NAD+ oxidoreductase(deaminating), EC 1.4.1.9
   H2O + L-isoleucine zwitterion + NAD(+) ⇌ H(+) + NADH(2-) + NH4(+) + (S)-3-methyl-2-oxovalerate  (intracellular)
   Genes: BLBBOR_451

23. L-threonine ammonia-lyase (2-oxobutanoate-forming), EC 4.3.1.19
   NH4(+) + 2-oxobutanoate ⇌ L-threonine zwitterion  (intracellular)
   Genes: BLBBOR_549

24. (R)-2-Methylmalate hydro-lyase, EC 4.2.1.35
   H2O + citraconate(2-) ⇌ D-citramalate(2-)  (intracellular)
   Genes: BLBBOR_070 or BLBBOR_071

Genes: BLBBOR_549, BLBBOR_451, BLBBOR_070, BLBBOR_071, BLBBOR_072, BLBBOR_550, BLBBOR_069, BLBBOR_553, BLBBOR_551, BLBBOR_552

Subsystem: Valine, leucine and isoleucine biosynthesis